Galactose metabolism in Streptococcus pneumoniae SP23 BS72
Subsystem of AGORA2 Streptococcus pneumoniae SP23 BS72, a genome-scale metabolic model of Streptococcus pneumoniae SP23 BS72, version 2.01. It holds 10 reactions and 15 genes.

reaction | equation | compartment | EC | gene rule | PMID
6-phospho-beta-galactosidase | Water + Lactose 6-phosphate ⇌ 6-Phospho-D-galactose + D-glucose | cytosol | 3.2.1.85 | - | -
6-phospho-beta-galactosidase | Water + Lactose 6-phosphate ⇌ 6-Phospho-D-galactose + beta D-glucose | cytosol | 3.2.1.85 | CGSSP23BS72_RS22760 or CGSSP23BS72_RS23470 | -
galactose-6-phosphate isomerase | 6-Phospho-D-galactose ⇌ D-Tagatose 6-phosphate | cytosol | 5.3.1.26 | CGSSP23BS72_RS23505 or CGSSP23BS72_RS23500 | -
b-galactosidase | Water + Lactose → D-Galactose + D-glucose | cytosol | 3.2.1.23 | CGSSP23BS72_RS21280 or CGSSP23BS72_RS23140 or CGSSP23BS72_RS17040 | -
Galactokinase | ATP + D-Galactose → ADP + D-galactopyranose 1-phosphate + proton | cytosol | 2.7.1.6 | CGSSP23BS72_RS22535 | -
Galactose-1-Phosphate Uridylyltransferase | D-galactopyranose 1-phosphate + proton + UTP ⇌ Diphosphate + UDP-D-galactose(2-) | cytosol | 2.7.7.10, 2.7.7.64 | CGSSP23BS72_RS22530 or CGSSP23BS72_RS18305 | -
UDPglucose 4-Epimerase | UDPglucose ⇌ UDP-D-galactose(2-) | cytosol | 5.1.3.2 | CGSSP23BS72_RS18300 or CGSSP23BS72_RS18800 or CGSSP23BS72_RS22600 | -
UDPglucose-Hexose-1-Phosphate Uridylyltransferase | D-galactopyranose 1-phosphate + UDPglucose ⇌ D-Glucose 1-phosphate + UDP-D-galactose(2-) | cytosol | 2.7.7.12 | - | -
UTP-Glucose-1-Phosphate Uridylyltransferase | D-Glucose 1-phosphate + proton + UTP ⇌ Diphosphate + UDPglucose | cytosol | 2.7.7.9 | CGSSP23BS72_RS22055 | -
Tagatose-bisphosphate aldolase | D-Tagatose 1,6-biphosphate ⇌ Dihydroxyacetone phosphate + Glyceraldehyde 3-phosphate | cytosol | 4.1.2.40 | CGSSP23BS72_RS23490 | -